A KEGG organism pathway
Organism: Escherichia coli UMNK88 (ETEC, porcine) (Prokaryotes > Bacteria > Enterobacteria > Escherichia) (part 10 of 10)
Genes are placed on KEGG's reference pathway by orthology. The organism may not use every step.

## Further reactions
  2-Deoxy-D-ribose 5-phosphate <=> D-Glyceraldehyde 3-phosphate. 2-Deoxy-D-ribose 5-phosphate <=> D-Glyceraldehyde 3-phosphate + Acetaldehyde (R01066, EC 4.1.2.4). Catalysed by deoxyribose-phosphate aldolase: deoC (UMNK88_5300).
  2-Deoxy-D-ribose 5-phosphate <=> Deoxyribose. 2-Deoxy-D-ribose 5-phosphate + ADP <=> Deoxyribose + ATP (R02750, EC 2.7.1.15). Catalysed by ribokinase: rbsK.
  3-Oxoacyl-[acyl-carrier protein] <=> (3R)-3-Hydroxyacyl-[acyl-carrier protein]. (3R)-3-Hydroxyacyl-[acyl-carrier protein] + NADP+ <=> 3-Oxoacyl-[acyl-carrier protein] + NADPH + H+ (R02767, EC 1.1.1.100). Catalysed by 3-oxoacyl-[acyl-carrier protein] reductase: fabG.
  (3R)-3-Hydroxyacyl-[acyl-carrier protein] <=> trans-2,3-Dehydroacyl-[acyl-carrier protein]. (3R)-3-Hydroxyacyl-[acyl-carrier protein] <=> trans-2,3-Dehydroacyl-[acyl-carrier protein] + H2O (R10208, EC 4.2.1.59). Catalysed by 3-hydroxyacyl-[acyl-carrier protein] dehydratase / trans-2-decenoyl-[acyl-carrier protein] isomerase: fabA; 3-hydroxyacyl-[acyl-carrier-protein] dehydratase: fabZ.
  UDP-N-acetylmuramoyl-L-alanine <=> UDP-N-acetylmuramoyl-L-alanyl-D-glutamate. ATP + UDP-N-acetylmuramoyl-L-alanine + D-Glutamate <=> ADP + Orthophosphate + UDP-N-acetylmuramoyl-L-alanyl-D-glutamate (R02783, EC 6.3.2.9). Catalysed by UDP-N-acetylmuramoylalanine--D-glutamate ligase: murD (UMNK88_88).
  UDP-N-acetylmuramoyl-L-alanyl-gamma-D-glutamyl-L-lysine <=> UDPMurNAc(oyl-L-Ala-D-gamma-Glu-L-Lys-D-Ala-D-Ala). ATP + UDP-N-acetylmuramoyl-L-alanyl-gamma-D-glutamyl-L-lysine + D-Alanyl-D-alanine <=> ADP + Orthophosphate + UDPMurNAc(oyl-L-Ala-D-gamma-Glu-L-Lys-D-Ala-D-Ala) (R04573, EC 6.3.2.10). Catalysed by UDP-N-acetylmuramoyl-tripeptide--D-alanyl-D-alanine ligase: murF.
  UDPMurNAc(oyl-L-Ala-D-gamma-Glu-L-Lys-D-Ala-D-Ala) <=> MurAc(oyl-L-Ala-D-gamma-Glu-L-Lys-D-Ala-D-Ala)-diphospho-undecaprenol. UDPMurNAc(oyl-L-Ala-D-gamma-Glu-L-Lys-D-Ala-D-Ala) + di-trans,poly-cis-Undecaprenyl phosphate <=> UMP + MurAc(oyl-L-Ala-D-gamma-Glu-L-Lys-D-Ala-D-Ala)-diphospho-undecaprenol (R05629, EC 2.7.8.13). Catalysed by phospho-N-acetylmuramoyl-pentapeptide-transferase: mraY.
  MurAc(oyl-L-Ala-D-gamma-Glu-L-Lys-D-Ala-D-Ala)-diphospho-undecaprenol <=> Undecaprenyl-diphospho-N-acetylmuramoyl-(N-acetylglucosamine)-L-alanyl-gamma-D-glutamyl-L-lysyl-D-alanyl-D-alanine. MurAc(oyl-L-Ala-D-gamma-Glu-L-Lys-D-Ala-D-Ala)-diphospho-undecaprenol + UDP-N-acetyl-alpha-D-glucosamine <=> Undecaprenyl-diphospho-N-acetylmuramoyl-(N-acetylglucosamine)-L-alanyl-gamma-D-glutamyl-L-lysyl-D-alanyl-D-alanine + UDP (R05662, EC 2.4.1.227). Catalysed by UDP-N-acetylglucosamine--N-acetylmuramyl-(pentapeptide) pyrophosphoryl-undecaprenol N-acetylglucosamine transferase: murG.
  XTP <=> Xanthosine 5'-phosphate. XTP + H2O <=> Xanthosine 5'-phosphate + Diphosphate (R02720, EC 3.6.1.66). Catalysed by XTP/dITP diphosphohydrolase: rdgB.
  L-Sorbose <=> Sorbose 1-phosphate. Protein N(pi)-phospho-L-histidine + L-Sorbose <=> Protein histidine + Sorbose 1-phosphate (R04076, EC 2.7.1.206). Catalysed by sorbose PTS system EIIA component: UMNK88_4871; sorbose PTS system EIIB component: UMNK88_4870; sorbose PTS system EIIC component: UMNK88_4869; sorbose PTS system EIID component: UMNK88_4868.
  Pantetheine <=> Pantetheine 4'-phosphate. ATP + Pantetheine <=> ADP + Pantetheine 4'-phosphate (R02971, EC 2.7.1.33). Catalysed by type I pantothenate kinase: coaA.
  UDP-N-acetylmuramoyl-L-alanine <=> UDP-N-acetylmuramate. ATP + UDP-N-acetylmuramate + L-Alanine <=> ADP + Orthophosphate + UDP-N-acetylmuramoyl-L-alanine (R03193, EC 6.3.2.8). Catalysed by UDP-N-acetylmuramate--alanine ligase: murC (UMNK88_91).
  O-Acetyl-L-homoserine <=> L-Cystathionine. O-Acetyl-L-homoserine + L-Cysteine <=> L-Cystathionine + Acetate (R03217, EC 2.5.1.48). Catalysed by cystathionine gamma-synthase: metB.
  Pseudouridine <=> Pseudouridine 5'-phosphate. ATP + Pseudouridine <=> ADP + Pseudouridine 5'-phosphate (R03315, EC 2.7.1.83). Catalysed by pseudouridine kinase: UMNK88_2711.
  (R)-3-(4-Hydroxyphenyl)lactate <=> 3-(4-Hydroxyphenyl)pyruvate. (R)-3-(4-Hydroxyphenyl)lactate + NAD+ <=> 3-(4-Hydroxyphenyl)pyruvate + NADH + H+ (R03337, EC 1.1.1.237). Catalysed by hydroxycarboxylate dehydrogenase B: UMNK88_841.
  (R)-3-(4-Hydroxyphenyl)lactate <=> 3-(4-Hydroxyphenyl)pyruvate. (R)-3-(4-Hydroxyphenyl)lactate + NADP+ <=> 3-(4-Hydroxyphenyl)pyruvate + NADPH + H+ (R03339, EC 1.1.1.237). Catalysed by hydroxycarboxylate dehydrogenase B: UMNK88_841.
  3-(2,3-Dihydroxyphenyl)propanoate <=> 2-Hydroxy-6-oxonona-2,4-diene-1,9-dioate. 3-(2,3-Dihydroxyphenyl)propanoate + Oxygen <=> 2-Hydroxy-6-oxonona-2,4-diene-1,9-dioate (R04376, EC 1.13.11.16). Catalysed by 2,3-dihydroxyphenylpropionate 1,2-dioxygenase: UMNK88_398.
  2',3'-Cyclic AMP <=> 3'-AMP. 2',3'-Cyclic AMP + H2O <=> 3'-AMP (R03537, EC 3.1.4.16). Catalysed by 2',3'-cyclic-nucleotide 2'-phosphodiesterase / 3'-nucleotidase: cpdB (UMNK88_5160).
  3'-AMP <=> Adenosine. 3'-AMP + H2O <=> Adenosine + Orthophosphate (R01562, EC 3.1.3.6). Catalysed by 2',3'-cyclic-nucleotide 2'-phosphodiesterase / 3'-nucleotidase: cpdB; 5'/3'-nucleotidase: surE.
  2',3'-Cyclic UMP <=> 3'-UMP. 2',3'-Cyclic UMP + H2O <=> 3'-UMP (R03538, EC 3.1.4.16). Catalysed by 2',3'-cyclic-nucleotide 2'-phosphodiesterase / 3'-nucleotidase: cpdB.
  3'-UMP <=> Uridine. 3'-UMP + H2O <=> Uridine + Orthophosphate (R01877, EC 3.1.3.6). Catalysed by 2',3'-cyclic-nucleotide 2'-phosphodiesterase / 3'-nucleotidase: cpdB; 5'/3'-nucleotidase: surE.
  Cyanate <=> Carbamate. Cyanate + H+ + HCO3- <=> CO2 + Carbamate (R03546, EC 4.2.1.104). Catalysed by cyanate lyase: cynS (UMNK88_389).
  Carbamate <=> Carbamoyl phosphate. ATP + Carbamate <=> ADP + Carbamoyl phosphate (R01395, EC 2.7.2.2, 6.3.5.5). Catalysed by carbamate kinase: arcC, UMNK88_370, UMNK88_4645; carbamoyl-phosphate synthase large subunit: carB; carbamoyl-phosphate synthase small subunit: carA.
  D-Allose <=> D-Allose 6-phosphate. ATP + D-Allose <=> ADP + D-Allose 6-phosphate (R03576, EC 2.7.1.55). Catalysed by allose kinase: UMNK88_4949.
  D-Allose 6-phosphate <=> D-Allulose 6-phosphate (R09030, EC 5.3.1.6). Catalysed by ribose 5-phosphate isomerase B: rpiB.
  D-Allulose 6-phosphate <=> D-Fructose 6-phosphate (R09031, EC 5.1.3.-). Catalysed by D-allulose-6-phosphate 3-epimerase: UMNK88_4950.
  L-Selenocysteine <=> L-Alanine + Hydrogen selenide. L-Selenocysteine + Reduced acceptor <=> Hydrogen selenide + L-Alanine + Acceptor (R03599, EC 4.4.1.16). Catalysed by cysteine desulfurase / selenocysteine lyase: sufS (UMNK88_2143).
  Hydrogen selenide <=> Selenophosphoric acid. ATP + Hydrogen selenide + H2O <=> AMP + Selenophosphoric acid + Orthophosphate (R03595, EC 2.7.9.3). Catalysed by selenide, water dikinase: selD (UMNK88_2229).
  Selenophosphoric acid <=> L-Selenocysteinyl-tRNA(Sec). L-Seryl-tRNA(Sec) + Selenophosphoric acid <=> L-Selenocysteinyl-tRNA(Sec) + Orthophosphate (R08219, EC 2.9.1.1). Catalysed by L-seryl-tRNA(Ser) seleniumtransferase: selA (UMNK88_4377).
  Linoleate <=> Phosphatidylcholine. Phosphatidylcholine + H2O <=> 1-Acyl-sn-glycero-3-phosphocholine + Linoleate (R07064, EC 3.1.1.4). Catalysed by phospholipase A1/A2: UMNK88_4634.
  Glutaminyl-tRNA <=> L-Glutamine. ATP + L-Glutamine + tRNA(Gln) <=> AMP + Diphosphate + Glutaminyl-tRNA (R03652, EC 6.1.1.18). Catalysed by glutaminyl-tRNA synthetase: glnS (UMNK88_717).
  Aminoacetone <=> Methylglyoxal. Aminoacetone + H2O + Oxygen <=> Methylglyoxal + Ammonia + Hydrogen peroxide (R02529, EC 1.4.3.21). Catalysed by primary-amine oxidase: UMNK88_1793.
  Phylloquinone <=> Phylloquinol. Phylloquinone + NADH + H+ <=> Phylloquinol + NAD+ (R03816, EC 1.6.5.2). Catalysed by NAD(P)H dehydrogenase (quinone): wrbA; NAD(P)H dehydrogenase (quinone): UMNK88_5158.
  2',3'-Cyclic CMP <=> 3'-CMP. 2',3'-Cyclic CMP + H2O <=> 3'-CMP (R03929, EC 3.1.4.16). Catalysed by 2',3'-cyclic-nucleotide 2'-phosphodiesterase / 3'-nucleotidase: cpdB.
  3'-CMP <=> Cytidine. 3'-CMP + H2O <=> Cytidine + Orthophosphate (R02370, EC 3.1.3.6). Catalysed by 2',3'-cyclic-nucleotide 2'-phosphodiesterase / 3'-nucleotidase: cpdB; 5'/3'-nucleotidase: surE.
  3-Hydroxyisovaleryl-CoA <=> 3-Methylcrotonyl-CoA. 3-Hydroxyisovaleryl-CoA <=> 3-Methylcrotonyl-CoA + H2O (R04137, EC 4.2.1.17). Catalysed by enoyl-CoA hydratase: UMNK88_1800; 3-hydroxyacyl-CoA dehydrogenase / enoyl-CoA hydratase / 3-hydroxybutyryl-CoA epimerase: fadJ; 3-hydroxyacyl-CoA dehydrogenase / enoyl-CoA hydratase / 3-hydroxybutyryl-CoA epimerase / enoyl-CoA isomerase: fadB.
  alpha-D-Galactosyl-(1->4)-beta-D-galactosyl-(1->4)-beta-D-glucosyl-(1<->1)-ceramide <=> Lactosylceramide. alpha-D-Galactosyl-(1->4)-beta-D-galactosyl-(1->4)-beta-D-glucosyl-(1<->1)-ceramide + H2O <=> D-Galactose + Lactosylceramide (R03618, EC 3.2.1.22). Catalysed by alpha-galactosidase: UMNK88_4983; alpha-galactosidase: rafA.
  (2S,3S)-3-Hydroxy-2-methylbutanoyl-CoA <=> 2-Methylacetoacetyl-CoA. (2S,3S)-3-Hydroxy-2-methylbutanoyl-CoA + NAD+ <=> 2-Methylacetoacetyl-CoA + NADH + H+ (R04203, EC 1.1.1.35). Catalysed by 3-hydroxyacyl-CoA dehydrogenase / enoyl-CoA hydratase / 3-hydroxybutyryl-CoA epimerase: fadJ; 3-hydroxyacyl-CoA dehydrogenase / enoyl-CoA hydratase / 3-hydroxybutyryl-CoA epimerase / enoyl-CoA isomerase: fadB.
  (2S,3S)-3-Hydroxy-2-methylbutanoyl-CoA <=> 2-Methylbut-2-enoyl-CoA. (2S,3S)-3-Hydroxy-2-methylbutanoyl-CoA <=> 2-Methylbut-2-enoyl-CoA + H2O (R04204, EC 4.2.1.17). Catalysed by enoyl-CoA hydratase: UMNK88_1800; 3-hydroxyacyl-CoA dehydrogenase / enoyl-CoA hydratase / 3-hydroxybutyryl-CoA epimerase: fadJ; 3-hydroxyacyl-CoA dehydrogenase / enoyl-CoA hydratase / 3-hydroxybutyryl-CoA epimerase / enoyl-CoA isomerase: fadB.
  3-(3-Hydroxyphenyl)propanoic acid <=> 3-(2,3-Dihydroxyphenyl)propanoate. 3-(3-Hydroxyphenyl)propanoic acid + Oxygen + NADH + H+ <=> 3-(2,3-Dihydroxyphenyl)propanoate + H2O + NAD+ (R06786, EC 1.14.13.127). Catalysed by 3-(3-hydroxy-phenyl)propionate hydroxylase: UMNK88_397.
  Phenylpropanoate <=> cis-3-(Carboxy-ethyl)-3,5-cyclo-hexadiene-1,2-diol. Phenylpropanoate + Oxygen + NADH + H+ <=> cis-3-(Carboxy-ethyl)-3,5-cyclo-hexadiene-1,2-diol + NAD+ (R06782, EC 1.14.12.19). Catalysed by 3-phenylpropionate/trans-cinnamate dioxygenase ferredoxin reductase component: UMNK88_3195; 3-phenylpropionate/trans-cinnamate dioxygenase subunit alpha: UMNK88_3191; 3-phenylpropionate/trans-cinnamate dioxygenase subunit beta: UMNK88_3192; 3-phenylpropionate/trans-cinnamate dioxygenase ferredoxin component: UMNK88_3193.
  cis-3-(Carboxy-ethyl)-3,5-cyclo-hexadiene-1,2-diol <=> 3-(2,3-Dihydroxyphenyl)propanoate. cis-3-(Carboxy-ethyl)-3,5-cyclo-hexadiene-1,2-diol + NAD+ <=> 3-(2,3-Dihydroxyphenyl)propanoate + NADH + H+ (R06784, EC 1.3.1.87). Catalysed by 2,3-dihydroxy-2,3-dihydrophenylpropionate dehydrogenase: UMNK88_3194.
  L-Selenocysteine <=> L-Selenocystathionine. O-Phosphorylhomoserine + L-Selenocysteine <=> L-Selenocystathionine + Orthophosphate (R04944, EC 2.5.1.48). Catalysed by cystathionine gamma-synthase: metB.
  L-Selenocystathionine <=> Selenohomocysteine. L-Selenocystathionine + H2O <=> Selenohomocysteine + Ammonia + Pyruvate (R04941, EC 4.4.1.13). Catalysed by cysteine-S-conjugate beta-lyase: metC; cysteine-S-conjugate beta-lyase: UMNK88_2081.
  Selenohomocysteine <=> L-Selenomethionine. Selenohomocysteine + 5-Methyltetrahydropteroyltri-L-glutamate <=> L-Selenomethionine + Tetrahydropteroyltri-L-glutamate (R09365, EC 2.1.1.13, 2.1.1.14). Catalysed by 5-methyltetrahydrofolate--homocysteine methyltransferase: metH; 5-methyltetrahydropteroyltriglutamate--homocysteine methyltransferase: metE.
  L-Selenomethionine <=> Selenomethionyl-tRNA(Met). ATP + L-Selenomethionine + tRNA(Met) <=> AMP + Diphosphate + Selenomethionyl-tRNA(Met) (R04773, EC 6.1.1.10). Catalysed by methionyl-tRNA synthetase: metG (UMNK88_2657).
  L-Selenocysteine <=> L-Selenocystathionine. O-Succinyl-L-homoserine + L-Selenocysteine <=> L-Selenocystathionine + Succinate (R04946, EC 2.5.1.48). Catalysed by cystathionine gamma-synthase: metB.
  D-Urobilinogen <=> Bilirubin beta-diglucuronide. Bilirubin beta-diglucuronide + 2 H2O + 3 Reduced acceptor <=> D-Urobilinogen + 2 D-Glucuronate + 3 Acceptor (R04979, EC 3.2.1.31). Catalysed by beta-glucuronidase: UMNK88_2076.
  2',3'-Cyclic GMP <=> Guanosine 3'-phosphate. 2',3'-Cyclic GMP + H2O <=> Guanosine 3'-phosphate (R05135, EC 3.1.4.16). Catalysed by 2',3'-cyclic-nucleotide 2'-phosphodiesterase / 3'-nucleotidase: cpdB.
  Guanosine 3'-phosphate <=> Guanosine. Guanosine 3'-phosphate + H2O <=> Guanosine + Orthophosphate (R02148, EC 3.1.3.6). Catalysed by 2',3'-cyclic-nucleotide 2'-phosphodiesterase / 3'-nucleotidase: cpdB; 5'/3'-nucleotidase: surE.
  trans-3-Chloroallyl aldehyde <=> trans-3-Chloro-2-propene-1-ol. trans-3-Chloro-2-propene-1-ol + NAD+ <=> trans-3-Chloroallyl aldehyde + NADH + H+ (R05233, EC 1.1.1.1). Catalysed by S-(hydroxymethyl)glutathione dehydrogenase / alcohol dehydrogenase: UMNK88_407; acetaldehyde dehydrogenase / alcohol dehydrogenase: UMNK88_1560; alcohol dehydrogenase, propanol-preferring: UMNK88_1883; alcohol dehydrogenase: UMNK88_4375.
  cis-3-Chloroallyl aldehyde <=> cis-3-Chloro-2-propene-1-ol. cis-3-Chloro-2-propene-1-ol + NAD+ <=> cis-3-Chloroallyl aldehyde + NADH + H+ (R05234, EC 1.1.1.1). Catalysed by S-(hydroxymethyl)glutathione dehydrogenase / alcohol dehydrogenase: UMNK88_407; acetaldehyde dehydrogenase / alcohol dehydrogenase: UMNK88_1560; alcohol dehydrogenase, propanol-preferring: UMNK88_1883; alcohol dehydrogenase: UMNK88_4375.
  cis-2-Chloro-4-carboxymethylenebut-2-en-1,4-olide <=> 2-Chloromaleylacetate. cis-2-Chloro-4-carboxymethylenebut-2-en-1,4-olide + H2O <=> 2-Chloromaleylacetate (R05511, EC 3.1.1.45). Catalysed by carboxymethylenebutenolidase: UMNK88_3756, UMNK88_4653.
  Biuret <=> Urea-1-carboxylate. Biuret + H2O <=> Urea-1-carboxylate + Ammonia (R05563, EC 3.5.1.84). Catalysed by biuret amidohydrolase: UMNK88_4650.
  D-Arabitol <=> D-Xylulose. D-Arabitol + NAD+ <=> D-Xylulose + NADH + H+ (R05604, EC 1.1.1.11). Catalysed by D-arabinitol 4-dehydrogenase: UMNK88_2634.
  D-Galactarate <=> 5-Dehydro-4-deoxy-D-glucarate. D-Galactarate <=> 5-Dehydro-4-deoxy-D-glucarate + H2O (R05608, EC 4.2.1.42). Catalysed by galactarate dehydratase: garD (UMNK88_3885).
  Reduced riboflavin <=> Riboflavin. Reduced riboflavin + NADP+ <=> Riboflavin + NADPH + H+ (R05707, EC 1.5.1.41). Catalysed by NAD(P)H-flavin reductase: UMNK88_4672.
  D-Sorbitol <=> Sorbitol 6-phosphate. Protein N(pi)-phospho-L-histidine + D-Sorbitol <=> Protein histidine + Sorbitol 6-phosphate (R05820, EC 2.7.1.198). Catalysed by glucitol/sorbitol PTS system EIIA component: UMNK88_3376; glucitol/sorbitol PTS system EIIB component: UMNK88_3375; glucitol/sorbitol PTS system EIIC component: UMNK88_3374.
  Sorbitol 6-phosphate <=> Sorbose 1-phosphate. Sorbitol 6-phosphate + NADP+ <=> Sorbose 1-phosphate + NADPH + H+ (R03234, EC 1.1.1.-). Catalysed by L-sorbose 1-phosphate reductase: UMNK88_3627, UMNK88_4867.
  Sorbitol 6-phosphate <=> D-Fructose 6-phosphate. Sorbitol 6-phosphate + NAD+ <=> D-Fructose 6-phosphate + NADH + H+ (R07133, EC 1.1.1.140). Catalysed by sorbitol-6-phosphate 2-dehydrogenase: UMNK88_3377, UMNK88_4872.
  L-Allothreonine <=> Glycine. L-Allothreonine <=> Glycine + Acetaldehyde (R06171, EC 4.1.2.48). Catalysed by threonine aldolase: UMNK88_966.
  (R,R)-Tartaric acid <=> 2-Hydroxy-3-oxosuccinate. (R,R)-Tartaric acid + NAD+ <=> 2-Hydroxy-3-oxosuccinate + NADH + H+ (R06180, EC 1.1.1.93). Catalysed by tartrate dehydrogenase/decarboxylase / D-malate dehydrogenase: UMNK88_2269.
  Quinate <=> 3-Dehydroquinate. Quinate + NADP+ <=> 3-Dehydroquinate + NADPH + H+ (R06846, EC 1.1.1.282). Catalysed by quinate/shikimate dehydrogenase: UMNK88_2155.
  1-(1-Alkenyl)-sn-glycero-3-phosphoethanolamine <=> O-1-Alk-1-enyl-2-acyl-sn-glycero-3-phosphoethanolamine. O-1-Alk-1-enyl-2-acyl-sn-glycero-3-phosphoethanolamine + H2O <=> 1-(1-Alkenyl)-sn-glycero-3-phosphoethanolamine + Carboxylate (R07379, EC 3.1.1.4). Catalysed by phospholipase A1/A2: UMNK88_4634.
  (R)-Lipoate <=> Lipoyl-AMP. ATP + (R)-Lipoate <=> Diphosphate + Lipoyl-AMP (R07770, EC 6.3.1.20). Catalysed by lipoate---protein ligase: UMNK88_5305.
  4-Fluoromuconolactone <=> 2-Maleylacetate. 4-Fluoromuconolactone + H2O <=> 2-Maleylacetate + Hydrofluoric acid (R08121, EC 3.1.1.45). Catalysed by carboxymethylenebutenolidase: UMNK88_3756, UMNK88_4653.
  N-Acetyl-D-galactosamine <=> N-Acetyl-D-galactosamine 6-phosphate. N-Acetyl-D-galactosamine + Protein N(pi)-phospho-L-histidine <=> N-Acetyl-D-galactosamine 6-phosphate + Protein histidine (R08366, EC 2.7.1.-). Catalysed by N-acetylgalactosamine PTS system EIIA component: UMNK88_3893; N-acetylgalactosamine PTS system EIIB component: UMNK88_3890; N-acetylgalactosamine PTS system EIIC component: UMNK88_3891; N-acetylgalactosamine PTS system EIID component: UMNK88_3892.
  N-Acetyl-D-galactosamine 6-phosphate <=> D-Galactosamine 6-phosphate. N-Acetyl-D-galactosamine 6-phosphate + H2O <=> D-Galactosamine 6-phosphate + Acetate (R05168, EC 3.5.1.-). Catalysed by N-acetylgalactosamine-6-phosphate deacetylase: nagA (UMNK88_3894).
  D-Galactosamine <=> D-Galactosamine 6-phosphate. D-Galactosamine + Protein N(pi)-phospho-L-histidine <=> D-Galactosamine 6-phosphate + Protein histidine (R08367, EC 2.7.1.-). Catalysed by N-acetylgalactosamine PTS system EIIA component: UMNK88_3893; galactosamine PTS system EIIB component: UMNK88_3897; galactosamine PTS system EIIC component: UMNK88_3898; galactosamine PTS system EIID component: UMNK88_3899.
  Reduced riboflavin <=> Riboflavin. Reduced riboflavin + NAD+ <=> Riboflavin + NADH + H+ (R09750, EC 1.5.1.41). Catalysed by NAD(P)H-flavin reductase: UMNK88_4672.
  Linamarin <=> Acetone cyanohydrin. Linamarin + H2O <=> Acetone cyanohydrin + beta-D-Glucose (R10040, EC 3.2.1.21). Catalysed by beta-glucosidase: UMNK88_2675.
  Biotin sulfoxide <=> Biotin. Biotin sulfoxide + NADPH + H+ <=> Biotin + NADP+ + H2O (R10127, EC 1.-.-.-). Catalysed by biotin/methionine sulfoxide reductase: UMNK88_4333.
  Propane-1,2-diol <=> Hydroxyacetone. Propane-1,2-diol + NAD+ <=> Hydroxyacetone + NADH + H+ (R10717, EC 1.1.1.6). Catalysed by glycerol dehydrogenase: UMNK88_4784.
  L-Allothreonine <=> L-2-Amino-3-oxobutanoic acid. L-Allothreonine + NADP+ <=> L-2-Amino-3-oxobutanoic acid + NADPH + H+ (R10851, EC 1.1.1.381). Catalysed by 3-hydroxy acid dehydrogenase / malonic semialdehyde reductase: UMNK88_1966.
  (S)-2-Aminobutanoate <=> 2-Oxobutanoate. (S)-2-Aminobutanoate + 2-Oxoglutarate <=> 2-Oxobutanoate + L-Glutamate (R10991, EC 2.6.1.42). Catalysed by branched-chain amino acid aminotransferase: ilvE.
  (S)-2-Aminobutanoate <=> gamma-L-Glutamyl-L-2-aminobutyrate. ATP + L-Glutamate + (S)-2-Aminobutanoate <=> ADP + Orthophosphate + gamma-L-Glutamyl-L-2-aminobutyrate (R10993, EC 6.3.2.2). Catalysed by glutamate---cysteine ligase: gshA.
  gamma-L-Glutamyl-L-2-aminobutyrate <=> Ophthalmate. ATP + gamma-L-Glutamyl-L-2-aminobutyrate + Glycine <=> ADP + Orthophosphate + Ophthalmate (R10994, EC 6.3.2.3). Catalysed by glutathione synthase: gshB.
  (R)-Lipoate <=> Enzyme N6-(lipoyl)lysine. ATP + (R)-Lipoate + [Lipoyl-carrier protein]-L-lysine <=> Protein N6-(lipoyl)lysine + AMP + Diphosphate (R11143, EC 6.3.1.20). Catalysed by lipoate---protein ligase: UMNK88_5305.
  H. pylori KDO2-lipid IVA <=> Stearoyl-KDO2-lipid IVA. Octadecanoyl-[acyl-carrier protein] + H. pylori KDO2-lipid IVA <=> Stearoyl-KDO2-lipid IVA + Acyl-carrier protein (R12193, EC 2.3.1.-). Catalysed by Kdo2-lipid IVA lauroyltransferase/acyltransferase: lpxL.
  Acyl-[acyl-carrier protein] <=> Acyl phosphate. Acyl-[acyl-carrier protein] + Orthophosphate <=> Acyl phosphate + Acyl-carrier protein (R12240, EC 2.3.1.274). Catalysed by phosphate acyltransferase: plsX (UMNK88_1360).
  (R)-Lipoate <=> Lipoylprotein. ATP + (R)-Lipoate + Glycine cleavage system H <=> Lipoylprotein + AMP + Diphosphate (R12433, EC 6.3.1.20). Catalysed by lipoate---protein ligase: UMNK88_5305.
  Dihydrolipoate <=> Dihydrolipoyl-AMP. ATP + Dihydrolipoate <=> Dihydrolipoyl-AMP + Diphosphate (R12434). Catalysed by lipoate---protein ligase: UMNK88_5305.
  Daidzin <=> Daidzein. Daidzin + H2O <=> Daidzein + beta-D-Glucose (R13051, EC 3.2.1.21). Catalysed by beta-glucosidase: UMNK88_2675.
  Triuret <=> 1-Carboxybiuret. Triuret + H2O <=> 1-Carboxybiuret + Ammonia (R13636, EC 3.5.2.-). Catalysed by triuret hydrolase: UMNK88_4650.
  Acyl-[acyl-carrier protein] + Malonyl-[acyl-carrier protein] <=> 3-Oxoacyl-[acyl-carrier protein] + CO2 + Acyl-carrier protein (R02768, EC 2.3.1.179, 2.3.1.41). Catalysed by 3-oxoacyl-[acyl-carrier-protein] synthase I: UMNK88_2876; 3-oxoacyl-[acyl-carrier-protein] synthase II: fabF.

## Other genes on the map
  UMNK88_772: cyd operon protein YbgT [K00424; EC 7.1.1.7]
  atpB (UMNK88_4550): ATP synthase F0, A subunit AtpB [K02108]
  atpF (UMNK88_4548): ATP synthase F0, B subunit AtpF [K02109]
  atpE (UMNK88_4549): ATP synthase F0, C subunit AtpE [K02110]
  atpA (UMNK88_4546): ATP synthase F1, alpha subunit AtpA [K02111; EC 7.1.2.2, 7.2.2.1]
  atpD (UMNK88_4544): ATP synthase F1, beta subunit AtpD [K02112; EC 7.1.2.2, 7.2.2.1]
  atpH (UMNK88_4547): ATP synthase F1, delta subunit AtpH [K02113]
  atpC (UMNK88_4543): ATP synthase F1, epsilon subunit AtpC [K02114]
  atpG (UMNK88_4545): ATP synthase F1, gamma subunit AtpG [K02115]
  cyoC (UMNK88_480): cytochrome O ubiquinol oxidase subunit III CyoC [K02299]
  cyoD (UMNK88_479): cytochrome O ubiquinol oxidase subunit IV CyoD [K02300]
  UMNK88_3489: transport protein FucU [K02431; EC 5.1.3.29]
  nagB (UMNK88_713): glucosamine-6-phosphate isomerase NagB [K02564; EC 3.5.99.6]
  rfaC (UMNK88_4407): lipopolysaccharide heptosyltransferase RfaC [K02841; EC 2.4.99.23]
  rfaF (UMNK88_4406): lipopolysaccharide heptosyltransferase II RfaF [K02843; EC 2.4.99.24]
  UMNK88_4415: lipopolysaccharide core biosynthesis protein RfaG [K02844; EC 2.4.1.-]
  UMNK88_4408: Lipid A-core surface polymer ligase WaaL [K02847; EC 2.4.99.26]
  UMNK88_4414: lipopolysaccharide core biosynthesis protein RfaP [K02848; EC 2.7.1.235]
  rfaQ (UMNK88_4416): lipopolysaccharide core biosynthesis protein RfaQ [K02849; EC 2.4.99.25]
  UMNK88_4411: lipopolysaccharide core biosynthesis protein RfaY [K02850; EC 2.7.1.-]
  UMNK88_4413: lipopolysaccharide 1,3-galactosyltransferase [K03275; EC 2.4.1.-]
  UMNK88_4412: lipopolysaccharide 1,2-glucosyltransferase [K03276; EC 2.4.1.-]
  torC (UMNK88_1150): trimethylamine-N-oxide reductase c-type cytochrome TorC [K03532]
  UMNK88_1152: chaperone protein TorD [K03533]
  UMNK88_84: cell division protein FtsL [K03587; EC 3.4.16.4]
  mtgA (UMNK88_3969): monofunctional biosynthetic peptidoglycan transglycosylase MtgA [K03814; EC 2.4.99.28]
  UMNK88_1380: NADH dehydrogenase [K03885; EC 1.6.5.9]
  mrcB (UMNK88_153): penicillin-binding protein 1B MrcB [K05365; EC 2.4.99.28, 3.4.16.4]
  UMNK88_4162: penicillin-binding protein 1A [K05366; EC 2.4.99.28, 3.4.16.4]
  pbpC (UMNK88_3169): penicillin-binding protein PbpC [K05367; EC 2.4.99.28]
  mrdA (UMNK88_671): penicillin-binding protein MrdA [K05515; EC 3.4.16.4]
  UMNK88_2557: D-alanyl-D-alanine carboxypeptidase DacD [K07258; EC 3.4.16.4]
  dacC (UMNK88_667): D-alanyl-D-alanine carboxypeptidase DacC [K07258; EC 3.4.16.4]
  UMNK88_880: D-alanyl-D-alanine carboxypeptidase DacC [K07258; EC 3.4.16.4]
  dacB (UMNK88_3943): D-alanyl-D-alanine carboxypeptidase/D-alanyl-D-alanine-endopeptidase DacB [K07259; EC 3.4.16.4, 3.4.21.-]
  UMNK88_2345: cytochrome c-type protein TorY [K07821]
  UMNK88_4711: conserved hypothetical protein [K15922; EC 3.2.1.199]
  UMNK88_3033: conserved hypothetical protein [K21469; EC 3.4.16.4]
  UMNK88_3917: conserved hypothetical protein [K24843]

The pathway described above: Metabolic pathways - Escherichia coli UMNK88 (ETEC, porcine)
KEGG pathway eun01100

## Modules complete in this genome
  Valine/isoleucine biosynthesis, pyruvate => valine / 2-oxobutanoate => isoleucine (M00019)
  Serine biosynthesis, glycerate-3P => serine (M00020)
  Cysteine biosynthesis, serine => cysteine (M00021)
  Shikimate pathway, phosphoenolpyruvate + erythrose-4P => chorismate (M00022)
  Tryptophan biosynthesis, chorismate => tryptophan (M00023)
  Phenylalanine biosynthesis, chorismate => phenylpyruvate => phenylalanine (M00024)
  Tyrosine biosynthesis, chorismate => HPP => tyrosine (M00025)
  GABA (gamma-Aminobutyrate) shunt (M00027)
  Riboflavin biosynthesis, plants and bacteria, GTP => riboflavin/FMN/FAD (M00125)
  Tetrahydrofolate biosynthesis, GTP => THF (M00126)
  Fumarate reductase, prokaryotes (M00150)
  C10-C20 isoprenoid biosynthesis, bacteria (M00364)
  Histidine biosynthesis, PRPP => histidine (M00026)
  Ornithine biosynthesis, glutamate => ornithine (M00028)
  Thiamine biosynthesis, prokaryotes, AIR (+ DXP/tyrosine) => TMP/TPP (M00127)
  De novo purine biosynthesis, PRPP + glutamine => IMP (M00048)
  Adenine ribonucleotide biosynthesis, IMP => ADP,ATP (M00049)
  Guanine ribonucleotide biosynthesis, IMP => GDP,GTP (M00050)
  De novo pyrimidine biosynthesis, glutamine (+ PRPP) => UMP (M00051)
  Pyrimidine ribonucleotide biosynthesis, UMP => UDP/UTP,CDP/CTP (M00052)
  Deoxyribonucleotide biosynthesis, ADP/GDP/CDP/UDP => dATP/dGTP/dCTP/dUTP (M00053)
  beta-Oxidation, acyl-CoA synthesis (M00086)
  Polyamine biosynthesis, arginine => agmatine => putrescine => spermidine (M00133)
  GABA biosynthesis, prokaryotes, putrescine => GABA (M00136)
  KDO2-lipid A biosynthesis, Raetz pathway, LpxL-LpxM type (M00060)
  Glucuronate degradation, glucuronate => pyruvate + glyceraldehyde-3P (M00061)
  CMP-KDO biosynthesis, ribulose-5P => CMP-KDO (M00063)
  ADP-LDmanHep biosynthesis, sedoheptulose-7P => ADP-LDmanHep (M00064)
  Cytochrome bd ubiquinol oxidase (M00153)
  NADH:quinone oxidoreductase, prokaryotes (M00144)
  Succinate dehydrogenase, prokaryotes (M00149)
  Citrate cycle, first carbon oxidation, oxaloacetate => 2-oxoglutarate (M00010)
  Citrate cycle, second carbon oxidation, 2-oxoglutarate => oxaloacetate (M00011)
  Glyoxylate cycle (M00012)
  Glycolysis, core module involving three-carbon compounds (M00002)
  Gluconeogenesis, oxaloacetate => fructose-6P (M00003)
  Pentose phosphate pathway (Pentose phosphate cycle) (M00004)
  PRPP biosynthesis, ribose-5P => PRPP (M00005)
  Pentose phosphate pathway, oxidative phase, glucose-6P => ribulose-5P (M00006)
  Glycolysis (Embden-Meyerhof pathway), glucose => pyruvate (M00001)
  NAD biosynthesis, aspartate => quinolinate => NAD (M00115)
  Menaquinone biosynthesis, chorismate (+ polyprenyl-PP) => menaquinol (M00116)
  Ubiquinone biosynthesis, prokaryotes, chorismate (+ polyprenyl-PP) => ubiquinol (M00117)
  Glutathione biosynthesis, glutamate => glutathione (M00118)
  Pantothenate biosynthesis, valine/L-aspartate => pantothenate (M00119)
  Pentose phosphate pathway, non-oxidative phase, fructose-6P => ribose-5P (M00007)
  Entner-Doudoroff pathway, glucose-6P => glyceraldehyde-3P + pyruvate (M00008)
  Citrate cycle (TCA cycle, Krebs cycle) (M00009)
  Proline biosynthesis, glutamate => proline (M00015)
  Lysine biosynthesis, succinyl-DAP pathway, aspartate => lysine (M00016)
  Methionine biosynthesis, aspartate => homoserine => methionine (M00017)
  Threonine biosynthesis, aspartate => homoserine => threonine (M00018)
  Coenzyme A biosynthesis, pantothenate => CoA (M00120)
  Heme biosynthesis, plants and bacteria, glutamate => heme (M00121)
  Biotin biosynthesis, pimeloyl-ACP/CoA => biotin (M00123)
  Pyridoxal phosphate biosynthesis, erythrose-4P => pyridoxal-P (M00124)
  C5 isoprenoid biosynthesis, non-mevalonate pathway (M00096)
  Assimilatory sulfate reduction, sulfate => H2S (M00176)
  Trans-cinnamate degradation, trans-cinnamate => acetyl-CoA (M00545)
  UDP-Glc biosynthesis, Glc => UDP-Glc (M00549)
  Ascorbate degradation, ascorbate => D-xylulose-5P (M00550)
  Galactonate degradation, De Ley-Doudoroff pathway, galactonate => glycerate-3P (M00552)
  Betaine biosynthesis, choline => betaine (M00555)
  Glycine cleavage system (M00621)
  Galactose degradation, Leloir pathway, galactose => alpha-D-glucose-1P (M00632)
  Und-P-alpha-L-Ara4N biosynthesis, UDP-Glc => UDP-L-Ara4FN => Und-P-alpha-L-Ara4N (M00761)
  Cytochrome o ubiquinol oxidase (M00417)
  UDP-Gal biosynthesis, Gal => UDP-Gal (M00554)
  Dissimilatory nitrate reduction, nitrate => ammonia (M00530)
  Isoleucine biosynthesis, threonine => 2-oxobutanoate => isoleucine (M00570)
  Pimeloyl-ACP biosynthesis, BioC-BioH pathway, malonyl-ACP => pimeloyl-ACP (M00572)
  Galacturonate degradation, bacteria, galacturonate => pyruvate + glyceraldehyde-3P (M00631)
  F-type ATPase, prokaryotes and chloroplasts (M00157)
  Phosphate acetyltransferase-acetate kinase pathway, acetyl-CoA => acetate (M00579)
  Leucine biosynthesis, 2-oxoisovalerate => 2-oxoisocaproate (M00432)
  Fatty acid biosynthesis, initiation (M00082)
  Fatty acid biosynthesis, elongation (M00083)
  CAM (Crassulacean acid metabolism), dark (M00168)
  Pyruvate oxidation, pyruvate => acetyl-CoA (M00307)
  beta-Oxidation (M00087)
  Phosphatidylethanolamine (PE) biosynthesis, PA => PS => PE (M00093)
  Arginine biosynthesis, ornithine => arginine (M00844)
  Siroheme biosynthesis, glutamyl-tRNA => siroheme (M00846)
  Glycogen degradation, glycogen => glucose-6P (M00855)
  dTDP-L-Rha biosynthesis, Glc-1P => dTDP-L-Rha (M00793)
  Glycogen biosynthesis, glucose-1P => glycogen/starch (M00854)
  Arginine succinyltransferase pathway, arginine => glutamate (M00879)
  Lipoic acid biosynthesis, plants and bacteria, octanoyl-ACP => dihydrolipoyl-E2/H (M00881)
  Molybdenum cofactor biosynthesis, GTP => molybdenum cofactor (M00880)
  Phenylacetate degradation, phenylaxetate => acetyl-CoA/succinyl-CoA (M00878)
  Pyrimidine deoxyribonucleotide biosynthesis, UDP => dTTP (M00938)
  Pyrimidine degradation, uracil => 3-hydroxypropanoate (M00939)
  Proline degradation, proline => glutamate (M00970)
  Lysine degradation, bacteria, L-lysine => succinate (M00956)
  Guanine ribonucleotide degradation, GMP => Urate (M00959)
  UDP-GlcNAc biosynthesis, prokaryotes, Fru-6P => UDP-GlcNAc (M00909)
  Adenine ribonucleotide degradation, AMP => Urate (M00958)
  Thiamine salvage pathway, HMP/HET => TMP (M00899)
  Ubiquinone biosynthesis, O2-independent, prokaryotes, chorismate (+ polyprenyl-PP) => ubiquinol (M00989)
  UDP-MurNAc biosynthesis, Fru-6P => UDP-MurNAc (M00995)
  GDP-L-Fuc biosynthesis, GDP-Man => GDP-L-Fuc (M01016)
  PreQ1 biosynthesis, GTP => 7-Aminomethyl-7-deazaguanine (M00988)
  Sulfoquinovose degradation, sulfoglycolytic Embden-Meyerhof pathway, beta-sulfoquinovose => (S)-DHPS (M01049)
  UDP-ManNAcA biosynthesis, UDP-GlcNAc => UDP-ManNAcA (M01014)
  dTDP-D-Fuc4NAc biosynthesis, Glc-1P => dTDP-D-Fuc4NAc (M01025)
  Methylcitrate cycle (M00982)
  GDP-Man biosynthesis, Fru-6P => GDP-Man (M01000)

## Related pathways
  Glycolysis / Gluconeogenesis; Citrate cycle (TCA cycle); Pentose phosphate pathway; Pentose and glucuronate interconversions; Fructose and mannose metabolism; Galactose metabolism; Ascorbate and aldarate metabolism; Fatty acid biosynthesis; Fatty acid degradation; Secondary bile acid biosynthesis; Ubiquinone and other terpenoid-quinone biosynthesis; Oxidative phosphorylation; Arginine biosynthesis; Purine metabolism; Pyrimidine metabolism; Alanine, aspartate and glutamate metabolism; Glycine, serine and threonine metabolism; Monobactam biosynthesis; Cysteine and methionine metabolism; Valine, leucine and isoleucine degradation; Valine, leucine and isoleucine biosynthesis; Lysine biosynthesis; Lysine degradation; Arginine and proline metabolism; Carbapenem biosynthesis; Histidine metabolism; Tyrosine metabolism; Phenylalanine metabolism; Chlorocyclohexane and chlorobenzene degradation; Benzoate degradation; Fluorobenzoate degradation; Tryptophan metabolism; Phenylalanine, tyrosine and tryptophan biosynthesis; Novobiocin biosynthesis; beta-Alanine metabolism; Taurine and hypotaurine metabolism; Phosphonate and phosphinate metabolism; Selenocompound metabolism; Cyanoamino acid metabolism; D-Amino acid metabolism; Glutathione metabolism; Starch and sucrose metabolism; Other glycan degradation; Amino sugar and nucleotide sugar metabolism; Streptomycin biosynthesis; Polyketide sugar unit biosynthesis; Acarbose and validamycin biosynthesis; Lipopolysaccharide biosynthesis; O-Antigen nucleotide sugar biosynthesis; O-Antigen repeat unit biosynthesis; Exopolysaccharide biosynthesis; Peptidoglycan biosynthesis; Teichoic acid biosynthesis; Glycerolipid metabolism; Inositol phosphate metabolism; Glycerophospholipid metabolism; Ether lipid metabolism; alpha-Linolenic acid metabolism; Sphingolipid metabolism; Pyruvate metabolism; Dioxin degradation; Xylene degradation; Toluene degradation; Chloroalkane and chloroalkene degradation; Naphthalene degradation; Aminobenzoate degradation; Glyoxylate and dicarboxylate metabolism; Nitrotoluene degradation; Propanoate metabolism; Butanoate metabolism; C5-Branched dibasic acid metabolism; One carbon pool by folate; Methane metabolism; Carbon fixation by Calvin cycle; Other carbon fixation pathways; Thiamine metabolism; Riboflavin metabolism; Vitamin B6 metabolism; Nicotinate and nicotinamide metabolism; Pantothenate and CoA biosynthesis; Biotin metabolism; Lipoic acid metabolism; Folate biosynthesis; Atrazine degradation; Porphyrin metabolism; Terpenoid backbone biosynthesis; Pinene, camphor and geraniol degradation; Nitrogen metabolism; Sulfur metabolism; Caprolactam degradation; Degradation of flavonoids; Biosynthesis of various plant secondary metabolites; Biosynthesis of unsaturated fatty acids; Biosynthesis of siderophore group nonribosomal peptides
